Ubiquinone and other terpenoid-quinone biosynthesis in Arabidopsis thaliana
Subsystem of Model Exported from COBRA Toolbox (emilpaulitz/PCM), a genome-scale metabolic model of Arabidopsis thaliana. It holds 18 reactions and 14 genes.

1. phytyl-diphosphate:homogentisate phytyltransferase (decarboxylating), EC 2.5.1.115
   [PR010401] Phytyl_diphosphate + Homogentisate → CO2, carbon dioxide + Diphosphate, Pyrophosphate + 2-Methyl-6-phytylquinol  (chloroplast)
   Genes: HPT1
   Note: Imported from aragem model, gpr from Uniprot

2. S-adenosyl-L-methionine:2-methyl-6-phytyl-1,4-benzoquinol C3-methyltransferase, EC 2.1.1.295
   S-Adenosylmethionine + 2-Methyl-6-phytylquinol ⇌ Adenosylhomocysteine + H+, proton + 2,3-Dimethyl-5-phytylquinol  (chloroplast)
   Genes: APG1

3. S-adenosyl-L-methionine:2-phytyl-1,4-naphthoquinol C-methyltransferase, EC 2.1.1.329
   S-Adenosylmethionine + Demethylphylloquinol ⇌ Adenosylhomocysteine + H+, proton + Phylloquinol  (chloroplast)
   Genes: MENG

4. chorismate hydroxymutase, EC 5.4.4.2
   2 H+, proton + Chorismate ⇌ Isochorismate  (chloroplast)
   Genes: ICS2 or EDS16

5. 2-succinyl-5-enolpyruvyl-6-hydroxy-3-cyclohexene-1-carboxylate synthase, EC 2.2.1.9
   alpha-Ketoglutarate, 2-Oxoglutarate + 2 H+, proton + Isochorismate → CO2, carbon dioxide + 2-Succinyl-5-enolpyruvyl-6-hydroxy-3-cyclohexene-1-carboxylate  (chloroplast)
   Genes: At1g68890/At1g68900
   Note: Imported from aragem model, gpr from Uniprot

6. 2-succinyl-6-hydroxy-2,4-cyclohexadiene-1-carboxylate synthase, EC 4.2.99.20
   2-Succinyl-5-enolpyruvyl-6-hydroxy-3-cyclohexene-1-carboxylate → Pyruvate + H+, proton + (1R,6R)-6-Hydroxy-2-succinylcyclohexa-2,4-diene-1-carboxylate  (chloroplast)
   Genes: At1g68890/At1g68900
   Note: Imported from aragem model, gpr from Uniprot

7. O-succinylbenzoate:CoA ligase (AMP-forming), EC 6.2.1.26
   Adenosine 5-triphosphate + CoA + 3 H+, proton + 2-Succinylbenzoate → Diphosphate, Pyrophosphate + Adenosine 5-monophosphate + 2-Succinylbenzoyl-CoA  (chloroplast)
   Genes: AAE14
   Note: Imported from aragem model, gpr from Uniprot

8. 4-(2-carboxyphenyl)-4-oxobutanoyl-CoA dehydratase (cyclizing), EC 4.1.3.36
   2-Succinylbenzoyl-CoA → H2O, water + 1,4-Dihydroxy-2-naphthoyl-CoA  (chloroplast)
   Genes: GRMZM2G060156_T01.CDS or GRMZM2G060156_T02.CDS
   Note: Evidence and GPR from Uniprot or BRENDA

9. NADPH:demethylphylloquinone oxidoreductase, EC 1.6.5.12
   NADPH + H+, proton + 2-Phytyl-1,4-naphthoquinone ⇌ NADP+ + Demethylphylloquinol  (chloroplast)
   Genes: NDC1

10. S-adenosyl-L-methionine:6-geranylgeranyl-2-methylbenzene-1,4-diol C3-methyltransferase, EC 2.1.1.295
   S-Adenosylmethionine + 6-Geranylgeranyl-2-methylbenzene-1,4-diol ⇌ Adenosylhomocysteine + H+, proton + 6-Geranylgeranyl-2,3-dimethylbenzene-1,4-diol  (chloroplast)
   Genes: APG1

11. NADH:phylloquinone oxidoreductase, EC 1.6.5.2
   NADH + H+, proton + Phylloquinone → NAD+ + Phylloquinol  (chloroplast)
   Note: Evidence and GPR from Uniprot or BRENDA

12. (1R,6R)-6-hydroxy-2-succinylcyclohexa-2,4-diene-1-carboxylate hydrolyase (2-succinylbenzoate-forming), EC 4.2.1.113
   (1R,6R)-6-Hydroxy-2-succinylcyclohexa-2,4-diene-1-carboxylate → H2O, water + 2-Succinylbenzoate  (chloroplast)
   Genes: At1g68890/At1g68900
   Note: Imported from aragem model, gpr from Uniprot

13. gamma-tocopherol lyase (decyclizing), EC 5.5.1.24
   2,3-Dimethyl-5-phytylquinol ⇌ gamma-Tocopherol  (chloroplast)
   Genes: VTE1

14. S-adenosyl-L-methionine:gamma-tocopherol 5-O-methyltransferase, EC 2.1.1.95
   S-Adenosylmethionine + gamma-Tocopherol → Adenosylhomocysteine + H+, proton + alpha-Tocopherol  (chloroplast)
   Genes: G-TMT
   Note: Imported from aragem model, gpr from Uniprot

15. delta-tocopherol lyase (decyclizing), EC 5.5.1.24
   2-Methyl-6-phytylquinol ⇌ delta-Tocopherol  (chloroplast)
   Genes: VTE1

16. S-adenosyl-L-methionine:delta-tocopherol 5-O-methyltransferase, EC 2.1.1.95
   S-Adenosylmethionine + delta-Tocopherol → Adenosylhomocysteine + H+, proton + beta-Tocopherol  (chloroplast)
   Genes: G-TMT
   Note: Imported from aragem model, gpr from Uniprot

17. geranylgeranyl-diphosphate:homogentisate geranylgeranyltransferase, EC 2.5.1.116
   Geranylgeranyl_diphosphate + Homogentisate → CO2, carbon dioxide + Diphosphate, Pyrophosphate + 6-Geranylgeranyl-2-methylbenzene-1,4-diol  (chloroplast)
   Genes: Os06g0646900
   Note: Imported from aragem model, gpr from Uniprot

18. phytyl-diphosphate:2-carboxy-1,4-naphthoquinone phytyltransferase, EC 2.5.1.130
   [PR010401] Phytyl_diphosphate + 2-Carboxy-1,4-naphthoquinone → CO2, carbon dioxide + Diphosphate, Pyrophosphate + 2-Phytyl-1,4-naphthoquinone  (chloroplast)
   Genes: ABC4
   Note: Evidence and GPR from Uniprot or BRENDA

Genes: G-TMT, HPT1, APG1, VTE1, MENG, ICS2, EDS16, At1g68890/At1g68900, AAE14, Os06g0646900, NDC1, ABC4, GRMZM2G060156_T01.CDS, GRMZM2G060156_T02.CDS